One subsystem of EMBL GEMs Subdoligranulum variabile DSM 15176, a genome-scale metabolic model of Subdoligranulum variabile DSM 15176: 4 reactions and 3 genes.
The model file names no subsystems; reactions are grouped by the subsystem or pathway that their identifiers have in BiGG, VMH, KEGG or MetaCyc, so a group may be only a fragment of its pathway.

1. 4-hydroxybenzoate--coenzyme A ligase, EC 6.2.1.27
   4-Hydroxybenzoate + ATP + CoA → AMP + Diphosphate + 4 hydroxybenoyl CoA  (cytosol)

2. 4-hydroxybenzoylCoA reducatse
   6 H+ + 4 hydroxybenoyl CoA + Ferredoxin (reduced form 4:2) → H2O + Benzoyl-CoA + Ferredoxin (oxidized form 4:2)  (cytosol)
   Genes: WP_007047753.1 and WP_040917848.1 and WP_040918259.1

3. Benzoylsuccinyl-CoA thiolase
   CoA + 4 H+ + O-Succinylbenzoyl-CoA ⇌ Succinyl-CoA + Benzoyl-CoA  (cytosol)

4. Succinyl:benzoate CoA transferase
   4 H+ + Succinyl-CoA + Benzoate ⇌ Succinate + Benzoyl-CoA  (cytosol)

Genes: WP_007047753.1, WP_040917848.1, WP_040918259.1

Subsystem: Aromatic Compound degradation